One subsystem of blankName (saracardoso/Metabolic_Models), a genome-scale metabolic model of Homo sapiens: 53 reactions and 40 genes.

1. MAR04681, EC 4.1.1.28
   H+ + phenylalanine → CO2 + phenethylamine  (cytosol)
   Genes: DDC
   KEGG R00699; MetaNetX MNXR102650 Closed in the default model.

2. MAR04682, EC 1.4.3.4, 1.4.3.21
   H2O + O2 + phenethylamine → H+ + H2O2 + NH3 + phenylacetaldehyde  (cytosol)
   Genes: AOC1 or MAOB or AOC3 or AOC2 or MAOA
   KEGG R02613; MetaNetX MNXR102461 Closed in the default model.

3. MAR04683, EC 1.2.1.5, 1.2.1.39
   H2O + NAD+ + phenylacetaldehyde → 2 H+ + NADH + phenylacetate  (cytosol)
   Genes: ALDH3B1 or ALDH3A1 or ALDH3B2 or ALDH1A3
   Evidence: PMID 15230339
   KEGG R02536; MetaNetX MNXR95743 Closed in the default model.

4. MAR04686, EC 1.2.1.5
   2 H+ + NADPH + phenylacetate → H2O + NADP+ + phenylacetaldehyde  (cytosol)
   Genes: ALDH3B1 or ALDH3A1 or ALDH3B2 or ALDH1A3
   Evidence: PMID 17379813, 18621017
   KEGG R02537; MetaNetX MNXR95742 Closed in the default model.

5. Formation of Tyraminium
   H+ + NADPH + O2 + phenethylamine → H2O + NADP+ + tyramine  (cytosol)
   Evidence: PMID 23683503 Closed in the default model.

6. MAR08535, EC 2.8.2.1
   PAPS + tyramine → H+ + PAP + tyramine-O-sulfate  (cytosol)
   Genes: SULT1A1 or SULT1A2 or SULT1A4 or SULT1A3
   MetaNetX MNXR104984 Closed in the default model.

7. Formation of Dopamine
   H+ + NADPH + O2 + tyramine → dopamine + H2O + NADP+  (cytosol)
   Evidence: PMID 23683503 Closed in the default model.

8. MAR07689, EC 2.8.2.1
   dopamine + PAPS → dopamine-3-O-sulfate + H+ + PAP  (cytosol)
   Genes: SULT1A1 or SULT1A2 or SULT1A4 or SULT1A3
   MetaNetX MNXR97755

9. Dopamine 4-O-Sulfotransferase, EC 2.8.2.1
   dopamine + PAPS → H+ + PAP + Dopamine 4-O-Sulphate  (cytosol)
   Genes: SULT1A1 or SULT1A3
   Evidence: PMID 23683503

10. Dopamine 4-O-Glucuronidation, EC 2.4.1.17
   dopamine + UDP-glucuronate → H+ + UDP + Dopamine-4-O-Glucuronide  (cytosol)
   Genes: (CHPF and CHSY1) or CSGALNACT1 or CSGALNACT2 or CHSY3
   Evidence: PMID 19116261 Closed in the default model.

11. Dopamine 3-O-Glucuronidation, EC 2.4.1.17
   dopamine + UDP-glucuronate → H+ + UDP + Dopamine-3-O-Glucuronide  (cytosol)
   Genes: (CHPF and CHSY1) or CSGALNACT1 or CSGALNACT2 or CHSY3
   Evidence: PMID 23683503 Closed in the default model.

12. Tyrosinase: Dopamine Oxidation, EC 1.14.18.1
   2 dopamine + O2 → 2 dopamine-O-quinone + 2 H2O  (cytosol)
   Genes: TYR
   Evidence: PMID 10563835

13. Dopamine-O-Quinone Cysteine Addition
   cysteine + dopamine-O-quinone → 5-S-Cysteinyldopamine  (cytosol)
   Evidence: PMID 9952424 Closed in the default model.

14. MAR04702, EC 4.1.1.-
   homogentisate + NADPH + O2 → CO2 + gentisate aldehyde + H2O + NADP+  (cytosol)
   KEGG R02518; MetaNetX MNXR107561

15. MAR04703, EC 1.2.1.29
   gentisate aldehyde + H2O + NAD+ → 2,5-dihydroxybenzoate + 2 H+ + NADH  (cytosol)
   Genes: AOX1
   Evidence: PMID 11569919, 16143537
   KEGG R02655; MetaNetX MNXR105348

16. MAR04704, EC 1.2.3.1
   gentisate aldehyde + H2O + O2 → 2,5-dihydroxybenzoate + H+ + H2O2  (cytosol)
   Genes: AOX1
   Evidence: PMID 11569919, 16143537
   KEGG R02657; MetaNetX MNXR105349 Closed in the default model.

17. MAR07701, EC 1.11.1.-, 1.6.3.1
   H+ + NADPH + O2 → H2O2 + NADP+  (cytosol)
   Genes: DUOX1 or DUOX2
   Rhea 11261, 11260; KEGG R07172; MetaNetX MNXR100492 Closed in the default model.

18. MAR08094
   noradrenaline + PAPS → H+ + norepinephrine sulfate + PAP  (cytosol)
   Genes: SULT1A3
   MetaNetX MNXR102016

19. MAR08529, EC 1.4.3.6, 1.4.3.21, 1.4.3.22
   H2O + methylamine + O2 → formaldehyde + H+ + H2O2 + NH3  (cytosol)
   Genes: AOC1 or AOC3 or AOC2
   KEGG R06154; MetaNetX MNXR101406 Closed in the default model.

20. MAR03935, EC 4.4.1.22
   formaldehyde + GSH ⇌ hydroxymethylglutathione  (cytosol)
   Genes: HMGCL
   KEGG R06982; MetaNetX MNXR105462, MNXR99239

21. MAR08530, EC 1.1.1.1
   formaldehyde + GSH + NAD+ → formylglutathione + H+ + NADH  (cytosol)
   Genes: ADHFE1 or ADH6 or ADH1A or ADH7 or ADH1B or ADH5 or ADH4 or ADH1C
   MetaNetX MNXR99238 Closed in the default model.

22. MAR08534, EC 2.8.2.1
   PAPS + triiodothyronine → 3,5,3-triiodothyronine-4-sulfate + H+ + PAP  (cytosol)
   Genes: SULT1A1 or SULT1A2 or SULT1A4 or SULT1A3
   MetaNetX MNXR104937 Closed in the default model.

23. MAR08537, EC 1.14.16.2
   O2 + tetrahydrobiopterin + tyrosine → 4alpha-hydroxytetrahydrobiopterin + L-dopa  (cytosol)
   Genes: TH
   KEGG R07212; MetaNetX MNXR104986 Closed in the default model.

24. MAR08542, EC 1.14.18.1
   2 L-dopa + O2 → 2 H2O + 2 L-dopaquinone  (cytosol)
   Genes: TYR
   Rhea 34288, 34287; KEGG R00045; MetaNetX MNXR104992

25. MAR08541, EC 1.14.18.1
   O2 + 2 tyrosine → 2 L-dopa  (cytosol)
   Genes: TYR
   KEGG R00031; MetaNetX MNXR104991 Closed in the default model.

26. Methylamine Oxidase, EC 1.4.3.6
   H2O + methylamine + O2 → formaldehyde + H2O2 + NH4+  (cytosol)
   Genes: AOC1 or AOC3 or AOC2
   Evidence: PMID 11136547, 14715500, 9131641
   Rhea 59421, 59420; MetaNetX MNXR101406 Closed in the default model.

27. Acetylation of Tyrosine, EC 2.3.1.1
   acetyl-CoA + tyrosine → CoA + H+ + N-Acetyl-Tyrosine  (mitochondria)
   Evidence: PMID 7705801, 2507878, 11005799 Closed in the default model.

28. Alternative Route for Formation of Succinylacetone, from Fumarylacetoacetate
   fumarylacetoacetate + H+ + NADH → NAD+ + Succinyl-Acetoacetate  (cytosol)
   Evidence: PMID 270706, 8790725, 12052898, 16448836, 7246125, 8776026 Closed in the default model.

29. Alternative Route for Formation of Succinylacetone, from Succinyl-Acetoacetate
   H+ + Succinyl-Acetoacetate → CO2 + Succinylacetone  (cytosol)
   Evidence: PMID 270706, 8790725, 12052898, 16448836, 7246125, 8776026

30. Alternative Route for Formation of Succinylacetone, from Maleylacetoacetate
   4-maleylacetoacetate + H+ + NADH → NAD+ + Succinyl-Acetoacetate  (cytosol)
   Evidence: PMID 270706, 8790725, 12052898, 16448836, 7246125, 8776026

31. Formation of Vanilpyruvic Acid from Vanilalanine, EC 2.6.1.2
   3-O-methyldopa + AKG → glutamate + Vanilpyruvic Acid  (cytosol)
   Genes: GPT2 or GPT Closed in the default model.

32. Formation of Vanil-Lactate
   H+ + NADH + Vanilpyruvic Acid → NAD+ + Vanil-Lactate  (cytosol) Closed in the default model.

33. Acetylation of 3-Methoxy-Tyrosine
   acetyl-CoA + 3-O-methyldopa → CoA + H+ + N-Acetylvanilalanine  (mitochondria) Closed in the default model.

34. 3, 4-Dihydroxyphenylethanol:NADP+ Reductase, EC 1.1.1.2
   3,4-dihydroxyphenylacetaldehyde + H+ + NADPH → NADP+ + 3,4-Dihydroxyphenylethanol  (cytosol)
   Genes: AKR1A1
   Evidence: PMID 10797558

35. Gamma-Glutamyltransferase, EC 2.3.2.2
   H2O + 5-S-glutathionyl-L-dopa → glutamate + 5-S-Cysteinylglycine Dopa  (extracellular)
   Genes: GGT5
   Evidence: PMID 9195564 Closed in the default model.

36. Cysteinylglycine Dipeptidase
   H2O + 5-S-Cysteinylglycine Dopa → glycine + 5-S-cysteinyldopa  (extracellular)
   Evidence: PMID 9195564 Closed in the default model.

37. MAR04685, EC 1.2.1.5, 1.2.1.39
   H2O + NAD+ + phenylacetaldehyde → 2 H+ + NADH + phenylacetate  (mitochondria)
   Genes: ALDH3B1 or ALDH3A1 or ALDH3B2 or ALDH1A3
   Evidence: PMID 15230339
   KEGG R02536; MetaNetX MNXR95743 Closed in the default model.

38. MAR04687, EC 1.2.1.5
   2 H+ + NADPH + phenylacetate → H2O + NADP+ + phenylacetaldehyde  (mitochondria)
   Genes: ALDH3B1 or ALDH3A1 or ALDH3B2 or ALDH1A3
   Evidence: PMID 17379813, 18621017
   KEGG R02537; MetaNetX MNXR95742 Closed in the default model.

39. MAR06988, EC 1.11.1.8
   2 H+ + H2O2 + 2 iodide → 2 H2O + iodine  (cytosol)
   Genes: TPO
   KEGG R02810; MetaNetX MNXR104857

40. MAR08543, EC 1.11.1.8
   3-iodo-L-tyrosine + iodine → 3,5-diiodo-L-tyrosine + H+ + iodide  (cytosol)
   Genes: TPO
   MetaNetX MNXR100792

41. MAR08544, EC 1.11.1.8
   iodine + tyrosine → 3-iodo-L-tyrosine + H+ + iodide  (cytosol)
   Genes: TPO
   MetaNetX MNXR100795

42. MAR08533, EC 1.14.18.1
   2 2-carboxy-2,3-dihydro-5,6-dihydroxyindole + O2 → 2 H2O + 2 L-dopachrome  (cytosol)
   Genes: TYR
   MetaNetX MNXR97753 Closed in the default model.

43. MAR09733
   H+ + L-dopachrome → CO2 + 5,6-dihydroxyindole  (cytosol)
   KEGG R03674; MetaNetX MNXR108330 Closed in the default model.

44. MAR09734, EC 1.14.18.1
   O2 + 2 5,6-dihydroxyindole → 2 H2O + 2 indole-5,6-quinone  (cytosol)
   Genes: TYR
   Rhea 33516, 33515; KEGG R04884; MetaNetX MNXR109190 Closed in the default model.

45. MAR08540
   5,6-dihydroxyindole-2-carboxylate + O2 + indole-5,6-quinone → H2O + eumelanin  (cytosol)
   MetaNetX MNXR104987 Closed in the default model.

46. RE3198C
   H+ + L-dopachrome + NADH → 2-carboxy-2,3-dihydro-5,6-dihydroxyindole + NAD+  (cytosol)
   Evidence: PMID 11744399
   MetaNetX MNXR103828 Closed in the default model.

47. L-Dopachrome Decarboxylation
   H+ + L-dopachrome → CO2 + dopaminochrome  (cytosol)
   Evidence: PMID 23683503 Closed in the default model.

48. 2, 3-Dihydro-1H-Indole-5, 6-Dione Tautomerization
   2,3-Dihydro-1H-Indole-5,6-Dione ⇌ dopaminochrome  (cytosol)

49. Tyrosinase: 5, 6-Dihydroxyindole Oxygen Oxidoreductase, EC 1.14.18.1
   2 dopaminochrome + O2 → 2 H2O + 2 indole-5,6-quinone  (cytosol)
   Genes: TYR
   Evidence: PMID 24548101 Closed in the default model.

50. Leukoaminochrome Autoxidation
   leukoaminochrome + O2 → H2O2 + 2,3-Dihydro-1H-Indole-5,6-Dione  (cytosol)
   Evidence: PMID 22966478

51. Dt-Diaphorase: NADP Quinone Oxireductase
   H+ + NADPH + 2,3-Dihydro-1H-Indole-5,6-Dione → leukoaminochrome + NADP+  (cytosol)
   Genes: NQO1
   Evidence: PMID 22966478 Closed in the default model.

52. Dt-Diaphorase: NAD Quinone Oxireductase
   H+ + NADH + 2,3-Dihydro-1H-Indole-5,6-Dione → leukoaminochrome + NAD+  (cytosol)
   Genes: NQO1
   Evidence: PMID 22966478 Closed in the default model.

53. 2, 3-Dihydro-1H-Indole-5, 6-Dione Glutathione Conjugation, EC 2.5.1.18
   GSH + 2,3-Dihydro-1H-Indole-5,6-Dione → 4-S-Glutathionyl-5,6-Dihydroxyindoline  (cytosol)
   Genes: GSTM2
   Evidence: PMID 24548101 Closed in the default model.

Genes: HMGCL, DDC, AOC1, MAOB, AOC3, AOC2, MAOA, ALDH3B1, ALDH3A1, ALDH3B2, ALDH1A3, AOX1, TPO, SULT1A1, SULT1A2, SULT1A4, SULT1A3, DUOX1, DUOX2, ADHFE1, ADH6, ADH1A, ADH7, ADH1B, ADH5, ADH4, ADH1C, TYR, TH, GPT2, GPT, CHPF, CHSY1, CSGALNACT1, CSGALNACT2, CHSY3, AKR1A1, GGT5, NQO1, GSTM2

Subsystem: Tyrosine metabolism